One subsystem of iCN718 strain model 470.2668, a genome-scale metabolic model of Acinetobacter baumannii strain 470.2668: 8 reactions and 7 genes.

1. Aspartate carbamoyltransferase, EC 2.1.3.2
   L-Aspartate + Carbamoyl phosphate <=> N-Carbamoyl-L-aspartate + H+ + Phosphate  (cytosol)
   Genes: ABAYE2578

2. DHR_1
   N-Carbamoyl-L-aspartate <=> (S)-Dihydroorotate + H2O + H+  (cytosol)
   Genes: ABAYE0128

3. Dihydoorotic acid dehydrogenase (quinone8)
   (S)-Dihydroorotate + Ubiquinone-8 => Orotate C5H3N2O4 + Ubiquinol-8  (cytosol)
   Genes: ABAYE1278

4. Orotate phosphoribosyltransferase, EC 2.4.2.10
   Orotidine 5'-phosphate + Diphosphate <=> Orotate C5H3N2O4 + 5-Phospho-alpha-D-ribose 1-diphosphate  (cytosol)
   Genes: ABAYE0144

5. Dihydroorotic acid (menaquinone-8)
   (S)-Dihydroorotate + Menaquinone 8 => Menaquinol 8 + Orotate C5H3N2O4  (cytosol)
   Genes: ABAYE1278

6. Orotidine-5'-phosphate decarboxylase, EC 4.1.1.23
   H+ + Orotidine 5'-phosphate => CO2 + UMP C9H11N2O9P  (cytosol)
   Genes: ABAYE2058

7. Nucleoside-diphosphate kinase (ATP:UDP), EC 2.7.4.6
   ATP C10H12N5O13P3 + UDP C9H11N2O12P2 <=> ADP C10H12N5O10P2 + UTP C9H11N2O15P3  (cytosol)
   Genes: ABAYE3267

8. CTP synthase  NH3, EC 6.3.4.2
   ATP C10H12N5O13P3 + Ammonium + UTP C9H11N2O15P3 => ADP C10H12N5O10P2 + CTP C9H12N3O14P3 + 2 H+ + Phosphate  (cytosol)
   Genes: pyrG [ABAYE1667]

Subsystem: Pyrimidine metabolism (De novo)